Glycolysis / Gluconeogenesis in Amycolatopsis mediterranei S699
Subsystem of Path2Models BMID000000142473, a genome-scale metabolic model of Amycolatopsis mediterranei S699. It holds 42 reactions and 60 genes.
The model assigns no subsystems; reactions are grouped by the KEGG pathway of their KEGG reaction, so a group may be only a fragment of its pathway. Arrows are two-way because the pipeline did not curate directions.

1. D-fructose-1,6-bisphosphate D-glyceraldehyde-3-phosphate-lyase (glycerone-phosphate-forming) (MNXR2184_i), EC 4.1.2.13
   D-fructofuranose 1,6-bisphosphate(4-) ⇌ D-glyceraldehyde 3-phosphate + glycerone phosphate  (intracellular)
   Genes: AMES_3877 or AMES_8973

2. D-glyceraldehyde-3-phosphate:NAD+ oxidoreductase (phosphorylating) (MNXR2549_i), EC 1.2.1.12, 1.2.1.13, 1.2.1.59
   H(+) + NADH(2-) + 3-phosphonato-D-glyceroyl phosphate(4-) ⇌ D-glyceraldehyde 3-phosphate + NAD(+) + phosphate  (intracellular)
   Genes: AMES_2770

3. D-glyceraldehyde-3-phosphate aldose-ketose-isomerase (MNXR5115_i), EC 5.3.1.1
   glycerone phosphate ⇌ D-glyceraldehyde 3-phosphate  (intracellular)
   Genes: AMES_2772

4. D-glyceraldehyde-3-phosphate:NADP+ oxidoreductase (phosphorylating) (MNXR2550_i), EC 1.2.1.13, 1.2.1.59
   H(+) + 3-phosphonato-D-glyceroyl phosphate(4-) + NADPH ⇌ NADP(+) + D-glyceraldehyde 3-phosphate + phosphate  (intracellular)
   Genes: AMES_2770

5. Ethanol:NADP+ oxidoreductase (MNXR649_i), EC 1.1.1.1, 1.1.1.184, 1.1.1.191, 1.1.1.2, 1.1.1.21, 1.1.1.215, 1.1.1.263, 1.1.1.265, 1.1.1.283, 1.1.1.71, 1.1.1.72, 1.1.1.79, 1.1.1.91
   H(+) + NADPH + acetaldehyde ⇌ ethanol + NADP(+)  (intracellular)
   Genes: AMES_3411 or AMES_4278

6. ethanol:NAD+ oxidoreductase (MNXR648_i), EC 1.1.1.1, 1.1.1.6, 1.1.1.71, 1.1.1.78
   H(+) + NADH(2-) + acetaldehyde ⇌ ethanol + NAD(+)  (intracellular)
   Genes: AMES_3411 or AMES_4278

7. ethanol:cytochrome c oxidoreductase (MNXR59803_i), EC 1.1.2.8
   2 H(+) + 2 ferrocytochrome c + acetaldehyde ⇌ 2 ferricytochrome c + ethanol  (intracellular)
   Genes: AMES_3411 or AMES_4278

8. ethanol:cytochrome c oxidoreductase (MNXR61040_i), EC 1.1.2.7
   2 H(+) + 2 a reduced cytochrome cL + acetaldehyde ⇌ ethanol + 2 Cytochrome cL  (intracellular)
   Genes: AMES_3411 or AMES_4278

9. enzyme N6-(dihydrolipoyl)lysine:NAD+ oxidoreductase (MNXR60456_i), EC 1.8.1.4
   H(+) + NADH(2-) + Enzyme N6-(lipoyl)lysine ⇌ dihydrolipoylprotein + NAD(+)  (intracellular)
   Genes: AMES_0917 or AMES_2078 or AMES_2149 or AMES_6826 or AMES_0538 or AMES_0539 or AMES_2148 or AMES_7014 or AMES_1971 or AMES_2096 or AMES_7457 or AMES_7458 or AMES_7459 or AMES_9079 or AMES_9080 or AMES_9081

10. acetyl-CoA:enzyme N6-(dihydrolipoyl)lysine S-acetyltransferase (MNXR15075_i), EC 2.3.1.12
   dihydrolipoylprotein + acetyl-CoA(4-) ⇌ CoA + [Dihydrolipoyllysine-residue acetyltransferase] S-acetyldihydrolipoyllysine  (intracellular)
   Genes: AMES_7457 or AMES_9081 or AMES_0917 or AMES_1971 or AMES_2078 or AMES_2096 or AMES_2149 or AMES_6826 or AMES_7458 or AMES_7459 or AMES_9079 or AMES_9080

11. R03270 (MNXR59470_i), EC 1.2.4.1
   H(+) + [Dihydrolipoyllysine-residue acetyltransferase] S-acetyldihydrolipoyllysine + Thiamine diphosphate ⇌ 2-Hydroxyethyl-ThPP + Enzyme N6-(lipoyl)lysine  (intracellular)
   Genes: AMES_1971 or AMES_2096 or AMES_7458 or AMES_7459 or AMES_9079 or AMES_9080 or AMES_0917 or AMES_2078 or AMES_2149 or AMES_6826 or AMES_7457 or AMES_9081

12. pyruvate:thiamin diphosphate acetaldehydetransferase (decarboxylating) (MNXR59103_i), EC 1.2.4.1, 2.2.1.6, 4.1.1.1
   H(+) + H(+) + pyruvate + Thiamine diphosphate ⇌ CO(2) + 2-Hydroxyethyl-ThPP  (intracellular)
   Genes: AMES_1971 or AMES_2096 or AMES_7458 or AMES_7459 or AMES_9079 or AMES_9080 or AMES_0334 or AMES_1673 or AMES_1674 or AMES_2593 or AMES_2986 or AMES_4516 or AMES_7743 or AMES_7766 or AMES_0917 or AMES_2078 or AMES_2149 or AMES_6826 or AMES_7457 or AMES_9081

13. GTP:oxaloacetate carboxy-lyase (adding GTP;phosphoenolpyruvate-forming) (MNXR55831_i), EC 4.1.1.32
   H(+) + oxaloacetate + GTP ⇌ CO(2) + GDP(2-) + phosphoenolpyruvate  (intracellular)
   Genes: AMES_9115

14. ITP:oxaloacetate carboxy-lyase (adding ITP; phosphoenolpyruvate-forming) (MNXR57656_i), EC 4.1.1.32, 4.1.1.49
   H(+) + CO(2) + phosphoenolpyruvate + IDP ⇌ ITP(3-) + oxaloacetate  (intracellular)
   Genes: AMES_9115

15. ATP:oxaloacetate carboxy-lyase (transphosphorylating;phosphoenolpyruvate-forming) (MNXR4383_i), EC 4.1.1.49
   CO(2) + ADP + phosphoenolpyruvate ⇌ ATP + oxaloacetate  (intracellular)
   Genes: AMES_9115

16. pyruvate:ferredoxin 2-oxidoreductase (CoA-acetylating) (MNXR56605_i), EC 1.2.7.-, 1.2.7.1
   H(+) + CO(2) + reduced ferredoxin + acetyl-CoA(4-) ⇌ CoA + oxidized ferredoxin + pyruvate  (intracellular)
   Genes: AMES_0917 or AMES_1971 or AMES_2078 or AMES_2096 or AMES_2149 or AMES_6826 or AMES_7457 or AMES_7458 or AMES_7459 or AMES_9079 or AMES_9080 or AMES_9081

17. ATP:pyruvate 2-O-phosphotransferase (MNXR4545_i), EC 2.7.1.40
   pyruvate + ATP ⇌ H(+) + ADP + phosphoenolpyruvate  (intracellular)
   Genes: AMES_2442 or AMES_6615 or AMES_5358

18. 2-phospho-D-glycerate hydro-lyase (phosphoenolpyruvate-forming) (MNXR1898_i), EC 4.2.1.11
   H2O + phosphoenolpyruvate ⇌ 2-phospho-D-glycerate  (intracellular)
   Genes: AMES_8019 or AMES_8073

19. 2-Phospho-D-glycerate 2,3-phosphomutase (MNXR4195_i), EC 5.4.2.1, 5.4.2.4
   3-phospho-D-glycerate ⇌ 2-phospho-D-glycerate  (intracellular)
   Genes: AMES_0178 or AMES_0456 or AMES_1167 or AMES_5452 or AMES_6013 or AMES_6594 or AMES_7849 or AMES_8556

20. (S)-Lactate:NAD+ oxidoreductase (MNXR3215_i), EC 1.1.1.27
   H(+) + NADH(2-) + pyruvate ⇌ (S)-lactate + NAD(+)  (intracellular)
   Genes: AMES_2094

21. ATP:D-fructose-6-phosphate 1-phosphotransferase (MNXR39694_i), EC 2.7.1.11
   H(+) + D-fructofuranose 1,6-bisphosphate(4-) + ADP ⇌ ATP + beta-D-fructofuranose 6-phosphate(2-)  (intracellular)
   Genes: AMES_2433 or AMES_7938

22. D-Fructose-1,6-bisphosphate 1-phosphohydrolase (MNXR39683_i), EC 3.1.3.11
   H2O + D-fructofuranose 1,6-bisphosphate(4-) ⇌ beta-D-fructofuranose 6-phosphate(2-) + phosphate  (intracellular)
   Genes: AMES_7938 or AMES_2433

23. alpha-D-Glucose 6-phosphate ketol-isomerase (MNXR35757_i), EC 5.3.1.9
   beta-D-fructofuranose 6-phosphate(2-) ⇌ alpha-D-glucose 6-phosphate(2-)  (intracellular)
   Genes: AMES_2779

24. Protein-N(pai)-phosphohistidine:sugar N(pai)-phosphotransferase (MNXR15133_i), EC 2.7.1.69
   2 H(+) + alpha-D-glucose 6-phosphate(2-) + Protein histidine ⇌ D-glucopyranose + Protein N(pi)-phospho-L-histidine  (intracellular)
   Genes: AMES_2700

25. Protein-N(pai)-phosphohistidine:sugar N(pai)-phosphotransferase (MNXR15929_i), EC 2.7.1.69
   2 H(+) + arbutin 6-phosphate + Protein histidine ⇌ hydroquinone O-beta-D-glucopyranoside + Protein N(pi)-phospho-L-histidine  (intracellular)
   Genes: AMES_2700

26. Protein-N(pai)-phosphohistidine:sugar N(pai)-phosphotransferase (MNXR59641_i), EC 2.7.1.69
   2 H(+) + salicin-6-phosphate + Protein histidine ⇌ salicin + Protein N(pi)-phospho-L-histidine  (intracellular)
   Genes: AMES_2700

27. alpha-D-Glucose 6-phosphate ketol-isomerase (MNXR6501_i), EC 5.1.3.15, 5.3.1.9
   alpha-D-glucose 6-phosphate(2-) ⇌ beta-D-glucose 6-phosphate(2-)  (intracellular)
   Genes: AMES_2779

28. D-glucose-6-phosphate aldose-ketose-isomerase (MNXR31472_i), EC 5.3.1.9
   beta-D-fructofuranose 6-phosphate(2-) ⇌ beta-D-glucose 6-phosphate(2-)  (intracellular)
   Genes: AMES_2779

29. ATP:beta-D-glucose 6-phosphotransferase (MNXR5673_i), EC 2.7.1.1, 2.7.1.2
   H(+) + beta-D-glucose 6-phosphate(2-) + ADP ⇌ beta-D-glucose + ATP  (intracellular)
   Genes: AMES_2424 or AMES_3382 or AMES_6933 or AMES_2574

30. D-glucose 1-epimerase (MNXR6549_i), EC 5.1.3.3
   beta-D-glucose ⇌ alpha-D-glucose  (intracellular)
   Genes: AMES_3324

31. ATP:alpha-D-glucose 6-phosphotransferase (MNXR14890_i), EC 2.7.1.1, 2.7.1.2
   H(+) + alpha-D-glucose 6-phosphate(2-) + ADP ⇌ ATP + alpha-D-glucose  (intracellular)
   Genes: AMES_2424 or AMES_3382 or AMES_6933 or AMES_2574

32. Polyphosphate:D-glucose 6-phosphotransferase (MNXR14977_i), EC 2.7.1.63
   an oligophosphate + alpha-D-glucose ⇌ an oligophosphate + alpha-D-glucose 6-phosphate(2-)  (intracellular)
   Genes: AMES_2574 or AMES_2424 or AMES_3382 or AMES_6933

33. Polyphosphate:D-glucose 6-phosphotransferase (MNXR14975_i), EC 2.7.1.63
   beta-D-glucose + an oligophosphate ⇌ an oligophosphate + beta-D-glucose 6-phosphate(2-)  (intracellular)
   Genes: AMES_2574 or AMES_2424 or AMES_3382 or AMES_6933

34. Arbutin 6-phosphate glucohydrolase (MNXR15930_i), EC 3.2.1.86
   H2O + arbutin 6-phosphate ⇌ hydroquinone + beta-D-glucose 6-phosphate(2-)  (intracellular)
   Genes: AMES_1150 or AMES_1335

35. Salicin 6-phosphate glucohydrolase (MNXR54928_i), EC 3.2.1.86
   H2O + salicin-6-phosphate ⇌ salicyl alcohol + beta-D-glucose 6-phosphate(2-)  (intracellular)
   Genes: AMES_1150 or AMES_1335

36. ADP:D-glucose 6-phosphotransferase (MNXR18585_i), EC 2.7.1.147
   H(+) + AMP + beta-D-glucose 6-phosphate(2-) ⇌ beta-D-glucose + ADP  (intracellular)
   Genes: AMES_2424 or AMES_2574 or AMES_3382 or AMES_6933

37. alpha-D-Glucose 6-phosphate phosphohydrolase (MNXR14892_i), EC 3.1.3.9
   H2O + alpha-D-glucose 6-phosphate(2-) ⇌ phosphate + alpha-D-glucose  (intracellular)
   Genes: AMES_2424 or AMES_2574 or AMES_3382 or AMES_6933

38. ADP:D-glucose 6-phosphotransferase (MNXR18584_i), EC 2.7.1.147
   H(+) + AMP + alpha-D-glucose 6-phosphate(2-) ⇌ ADP + alpha-D-glucose  (intracellular)
   Genes: AMES_2424 or AMES_2574 or AMES_3382 or AMES_6933

39. ADP:D-fructose-6-phosphate 1-phosphotransferase (MNXR39702_i), EC 2.7.1.146
   H(+) + AMP + D-fructofuranose 1,6-bisphosphate(4-) ⇌ ADP + beta-D-fructofuranose 6-phosphate(2-)  (intracellular)
   Genes: AMES_2433 or AMES_7938

40. ATP:3-phospho-D-glycerate 1-phosphotransferase (MNXR4189_i), EC 2.7.2.3
   3-phosphonato-D-glyceroyl phosphate(4-) + ADP ⇌ 3-phospho-D-glycerate + ATP  (intracellular)
   Genes: AMES_2771

41. Acetate:CoA ligase (AMP-forming) (MNXR453_i), EC 6.2.1.1
   diphosphate(3-) + AMP + acetyl-CoA(4-) ⇌ CoA + acetate + ATP  (intracellular)
   Genes: AMES_4937 or AMES_5276 or AMES_8684

42. Acetate:CoA ligase (ADP-forming) (MNXR9724_i), EC 6.2.1.13
   CoA + acetate + ATP ⇌ acetyl-CoA(4-) + ADP + phosphate  (intracellular)
   Genes: AMES_4937 or AMES_5276 or AMES_8684

Genes: AMES_3877, AMES_8973, AMES_3411, AMES_4278, AMES_1971, AMES_2096, AMES_7458, AMES_7459, AMES_9079, AMES_9080, AMES_0334, AMES_1673, AMES_1674, AMES_2593, AMES_2986, AMES_4516, AMES_7743, AMES_7766, AMES_0917, AMES_2078, AMES_2149, AMES_6826, AMES_7457, AMES_9081, AMES_2442, AMES_6615, AMES_5358, AMES_8019, AMES_8073, AMES_0178, AMES_0456, AMES_1167, AMES_5452, AMES_6013, AMES_6594, AMES_7849, AMES_8556, AMES_2770, AMES_2772, AMES_2433, AMES_7938, AMES_2700, AMES_2779, AMES_2424, AMES_3382, AMES_6933, AMES_2574, AMES_3324, AMES_0538, AMES_0539, AMES_2148, AMES_7014, AMES_2771, AMES_1150, AMES_1335, AMES_9115, AMES_4937, AMES_5276, AMES_8684, AMES_2094